A KEGG organism pathway
Organism: Mesomycoplasma hyopneumoniae 168 (Prokaryotes > Bacteria > Mycoplasmatota > Mesomycoplasma)
The steps and any description are KEGG's general ones. This genome's genes are matched to them by orthology.

[Reactions]
* D-Fructose 6-phosphate <=> D-Mannose 6-phosphate. D-Mannose 6-phosphate <=> D-Fructose 6-phosphate (R00772, EC 5.3.1.8). Catalysed by mannose-6-phosphate isomerase: pmi (MHP168_502).
* D-Fructose 6-phosphate => D-Fructose 1,6-bisphosphate. ATP + D-Fructose 6-phosphate <=> ADP + D-Fructose 1,6-bisphosphate (R00756, EC 2.7.1.11). Catalysed by 6-phosphofructokinase 1: pfkA (MHP168_191).
* D-Fructose 1,6-bisphosphate <=> D-Glyceraldehyde 3-phosphate. D-Fructose 1,6-bisphosphate <=> Glycerone phosphate + D-Glyceraldehyde 3-phosphate (R01068, EC 4.1.2.13). Catalysed by fructose-bisphosphate aldolase, class II: fba (MHP168_014), MHP168_581.
* D-Glyceraldehyde 3-phosphate <=> Glycerone phosphate (R01015, EC 5.3.1.1). Catalysed by triosephosphate isomerase (TIM): tpiA (MHP168_106).
* D-Fructose 1-phosphate <=> Glycerone phosphate + D-Glyceraldehyde (R02568, EC 4.1.2.13). Catalysed by fructose-bisphosphate aldolase, class II: fba, MHP168_581.
* D-Fructose => D-Fructose 1-phosphate. Protein N(pi)-phospho-L-histidine + D-Fructose <=> Protein histidine + D-Fructose 1-phosphate (R03232, EC 2.7.1.202). Catalysed by fructose PTS system EIIBC or EIIC component: fruA (MHP168_501).
* D-Allose 6-phosphate <=> D-Allulose 6-phosphate (R09030, EC 5.3.1.6). Catalysed by ribose 5-phosphate isomerase B: MHP168_586.
* D-Mannitol 1-phosphate <=> D-Fructose 6-phosphate. D-Mannitol 1-phosphate + NAD+ <=> D-Fructose 6-phosphate + NADH + H+ (R00758, EC 1.1.1.17). Catalysed by mannitol-1-phosphate 5-dehydrogenase: mtlD (MHP168_560).
* Mannitol => D-Mannitol 1-phosphate. Protein N(pi)-phospho-L-histidine + Mannitol <=> Protein histidine + D-Mannitol 1-phosphate (R02704, EC 2.7.1.197). Catalysed by mannitol PTS system EIIA component: MHP168_739; mannitol PTS system EIICBA or EIICB component: mtlA (MHP168_561).

Name of this pathway: Fructose and mannose metabolism - Mesomycoplasma hyopneumoniae 168
KEGG pathway mhn00051
Class: Metabolism > Carbohydrate metabolism
